n-Phenylalkanoic acid degradation in Listeria monocytogenes EGD
Subsystem of Listeria_monocytogenes_EGD-e_SEED_model (yw595/SEED), a genome-scale metabolic model of Listeria monocytogenes EGD. It holds 7 reactions and 1 gene.

- Acetyl-CoA + Myristoyl-CoA <=> CoA + 3-Oxopalmitoyl-CoA in the cytosol. myristoyl-CoA:acetylCoA C-myristoyltransferase (EC 2.3.1.16), encoded by peg.1406.
- Acetyl-CoA + Hexanoyl-CoA <=> CoA + 3-Oxooctanoyl-CoA in the cytosol. Hexanoyl-CoA:acetyl-CoA C-acyltransferase (EC 2.3.1.16), encoded by peg.1406.
- Acetyl-CoA + Butyryl-CoA <=> CoA + 3-Oxohexanoyl-CoA in the cytosol. Acetyl-CoA:acetyl-CoA C-acetyltransferase (EC 2.3.1.9), encoded by peg.1406.
- Acetyl-CoA + Decanoyl-CoA <=> CoA + 3-Oxododecanoyl-CoA in the cytosol. Decanoyl-CoA:acetyl-CoA C-acyltransferase (EC 2.3.1.16), encoded by peg.1406.
- Acetyl-CoA + Lauroyl-CoA <=> CoA + 3-Oxotetradecanoyl-CoA in the cytosol. Lauroyl-CoA:acetyl-CoA C-acyltransferase (EC 2.3.1.16), encoded by peg.1406.
- 2 Acetyl-CoA <=> CoA + Acetoacetyl-CoA in the cytosol. Acetyl-CoA:acetyl-CoA C-acetyltransferase (EC 2.3.1.9), encoded by peg.1406.
- Acetyl-CoA + Octanoyl-CoA <=> CoA + 3-Oxodecanoyl-CoA in the cytosol. Octanoyl-CoA:acetyl-CoA C-acyltransferase (EC 2.3.1.16), encoded by peg.1406.